# Ribosome - Escherichia coli O152:H28 SE11 (commensal)
KEGG pathway ecy03010
Organism: Escherichia coli O152:H28 SE11 (commensal) (Prokaryotes > Bacteria > Enterobacteria > Escherichia)
The steps and any description are KEGG's general ones. This genome's genes are matched to them by orthology.
Class: Genetic Information Processing > Translation

Genes:
* ECSE_0970: 30S ribosomal protein S1 [K02945]
* ECSE_0168: 30S ribosomal protein S2 [K02967]
* ECSE_3589: 30S ribosomal protein S3 [K02982]
* ECSE_3571: 30S ribosomal protein S4 [K02986]
* ECSE_3578: 30S ribosomal protein S5 [K02988]
* ECSE_4499: 30S ribosomal protein S6 [K02990]
* ECSE_3602: 30S ribosomal protein S7 [K02992]
* ECSE_3581: 30S ribosomal protein S8 [K02994]
* ECSE_3509: 30S ribosomal protein S9 [K02996]
* ECSE_3596: 30S ribosomal protein S10 [K02946]
* ECSE_3572: 30S ribosomal protein S11 [K02948]
* ECSE_3603: 30S ribosomal protein S12 [K02950]
* ECSE_3573: 30S ribosomal protein S13 [K02952]
* ECSE_3582: 30S ribosomal protein S14 [K02954]
* ECSE_3451: 30S ribosomal protein S15 [K02956]
* ECSE_2893: 30S ribosomal protein S16 [K02959]
* ECSE_3586: 30S ribosomal protein S17 [K02961]
* ECSE_4501: 30S ribosomal protein S18 [K02963]
* ECSE_3591: 30S ribosomal protein S19 [K02965]
* ECSE_0021: 30S ribosomal protein S20 [K02968]
* ECSE_3346: 30S ribosomal protein S21 [K02970]
* ECSE_4271: 50S ribosomal protein L1 [K02863]
* ECSE_3592: 50S ribosomal protein L2 [K02886]
* ECSE_3595: 50S ribosomal protein L3 [K02906]
* ECSE_3594: 50S ribosomal protein L4 [K02926]
* ECSE_3583: 50S ribosomal protein L5 [K02931]
* ECSE_3580: 50S ribosomal protein L6 [K02933]
* ECSE_4273: 50S ribosomal protein L7/L12 [K02935]
* ECSE_4502: 50S ribosomal protein L9 [K02939]
* ECSE_4272: 50S ribosomal protein L10 [K02864]
* ECSE_4270: 50S ribosomal protein L11 [K02867]
* ECSE_3510: 50S ribosomal protein L13 [K02871]
* ECSE_3585: 50S ribosomal protein L14 [K02874]
* ECSE_3576: 50S ribosomal protein L15 [K02876]
* ECSE_3588: 50S ribosomal protein L16 [K02878]
* ECSE_3569: 50S ribosomal protein L17 [K02879]
* ECSE_3579: 50S ribosomal protein L18 [K02881]
* ECSE_2890: 50S ribosomal protein L19 [K02884]
* ECSE_1884: 50S ribosomal protein L20 [K02887]
* ECSE_3470: 50S ribosomal protein L21 [K02888]
* ECSE_3590: 50S ribosomal protein L22 [K02890]
* ECSE_3593: 50S ribosomal protein L23 [K02892]
* ECSE_3584: 50S ribosomal protein L24 [K02895]
* ECSE_2454: 50S ribosomal protein L25 [K02897]
* ECSE_3469: 50S ribosomal protein L27 [K02899]
* ECSE_3917: 50S ribosomal protein L28 [K02902]
* ECSE_3587: 50S ribosomal protein L29 [K02904]
* ECSE_3577: 50S ribosomal protein L30 [K02907]
* ECSE_0314: 50S ribosomal protein L31 [K02909]
* ECSE_4225: 50S ribosomal protein L31 [K02909]
* ECSE_1153: 50S ribosomal protein L32 [K02911]
* ECSE_3916: 50S ribosomal protein L33 [K02913]
* ECSE_3989: 50S ribosomal protein L34 [K02914]
* ECSE_1885: 50S ribosomal protein L35 [K02916]
* ECSE_3574: 50S ribosomal protein L36 [K02919]
* ECSE_0313: 50S ribosomal protein L36 [K02919]
* ECSE_16SrRNA02: 16S ribosomal RNA [K01977]
* ECSE_16SrRNA05: 16S ribosomal RNA [K01977]
* ECSE_16SrRNA06: 16S ribosomal RNA [K01977]
* ECSE_16SrRNA03: 16S ribosomal RNA [K01977]
* ECSE_16SrRNA01: 16S ribosomal RNA [K01977]
* ECSE_16SrRNA07: 16S ribosomal RNA [K01977]
* ECSE_16SrRNA04: 16S ribosomal RNA [K01977]
* ECSE_23SrRNA06: 23S ribosomal RNA [K01980]
* ECSE_23SrRNA07: 23S ribosomal RNA [K01980]
* ECSE_23SrRNA01: 23S ribosomal RNA [K01980]
* ECSE_23SrRNA05: 23S ribosomal RNA [K01980]
* ECSE_23SrRNA02: 23S ribosomal RNA [K01980]
* ECSE_23SrRNA04: 23S ribosomal RNA [K01980]
* ECSE_23SrRNA03: 23S ribosomal RNA [K01980]
* ECSE_5SrRNA06: 5S ribosomal RNA [K01985]
* ECSE_5SrRNA02: 5S ribosomal RNA [K01985]
* ECSE_5SrRNA03: 5S ribosomal RNA [K01985]
* ECSE_5SrRNA07: 5S ribosomal RNA [K01985]
* ECSE_5SrRNA01: 5S ribosomal RNA [K01985]
* ECSE_5SrRNA04: 5S ribosomal RNA [K01985]
* ECSE_5SrRNA05: 5S ribosomal RNA [K01985]
